One subsystem of Lactobacillus parabuchneri strain FAM23282 (Tjmoutinho/Lactobacillus), a genome-scale metabolic model of Lentilactobacillus parabuchneri: 4 reactions and 6 genes.
The model file names no subsystems; reactions are grouped by the subsystem or pathway that their identifiers have in BiGG, VMH, KEGG or MetaCyc, so a group may be only a fragment of its pathway.

- Palmitoyl-CoA + Retinol <-> CoA + Retinol palmitate in the cytosol. Palmitoyl-CoA:retinol O-acyltransferase (EC 2.3.1.76), encoded by 152331_._25_._peg_._1862.
- Retinol + Acyl-CoA <-> CoA + H+ + Retinyl ester in the cytosol. Acyl-CoA:retinol O-acyltransferase (EC 2.3.1.76), encoded by 152331_._25_._peg_._1862.
- NAD + Retinol <-> NADH + H+ + Retinal in the cytosol. Retinol:NAD+ oxidoreductase (EC 1.1.1.1, 1.1.1.105), encoded by 152331_._25_._peg_._1024 or 152331_._25_._peg_._1457 or 152331_._25_._peg_._1846 or 152331_._25_._peg_._1978 or 152331_._25_._peg_._2356.
- Palmitoyl-CoA + 11-cis-Retinol <-> CoA + 11-cis-Retinyl palmitate in the cytosol. Palmitoyl-CoA:retinol O-acyltransferase (EC 2.3.1.76), encoded by 152331_._25_._peg_._1862.

Subsystem: Retinol metabolism